A KEGG organism pathway
Organism: Ornithorhynchus anatinus (platypus) (Eukaryotes > Animals > Mammals > Monotremata) (part 1 of 3)
Projected from a reference pathway through KEGG orthologs, so not all of it need apply to this organism.

[Reaction sequence 1]
(1) Glycine <=> 5-Aminolevulinate. Succinyl-CoA + Glycine <=> 5-Aminolevulinate + CoA + CO2 (R00830, EC 2.3.1.37). Catalysed by 5-aminolevulinate synthase: ALAS1 (100074585), 100079681, ALAS2 (114812894).
(2) 5-Aminolevulinate <=> Porphobilinogen. 2 5-Aminolevulinate <=> Porphobilinogen + 2 H2O (R00036, EC 4.2.1.24). Catalysed by porphobilinogen synthase: ALAD (100075575).
(3) Porphobilinogen <=> Hydroxymethylbilane. 4 Porphobilinogen + H2O <=> Hydroxymethylbilane + 4 Ammonia (R00084, EC 2.5.1.61). Catalysed by hydroxymethylbilane synthase: HMBS (100086306).
(4) Hydroxymethylbilane <=> Uroporphyrinogen III. Hydroxymethylbilane <=> Uroporphyrinogen III + H2O (R03165, EC 4.2.1.75). Catalysed by uroporphyrinogen-III synthase: UROS (114810016).
(5) Uroporphyrinogen III <=> Coproporphyrinogen III. Uroporphyrinogen III <=> Coproporphyrinogen III + 4 CO2 (R03197, EC 4.1.1.37). Catalysed by uroporphyrinogen decarboxylase: UROD (103168667).
(6) Coproporphyrinogen III <=> Protoporphyrinogen IX. Coproporphyrinogen III + Oxygen <=> Protoporphyrinogen IX + 2 CO2 + 2 H2O (R03220, EC 1.3.3.3). Catalysed by coproporphyrinogen III oxidase: CPOX (100089783).
(7) Protoporphyrinogen IX <=> Protoporphyrin. Protoporphyrinogen IX + 3 Oxygen <=> Protoporphyrin + 3 Hydrogen peroxide (R03222, EC 1.3.3.4). Catalysed by protoporphyrinogen/coproporphyrinogen III oxidase: PPOX (114807988).
(8) Protoporphyrin <=> Heme. Protoporphyrin + Fe2+ <=> Heme + 2 H+ (R00310, EC 4.98.1.1). Catalysed by protoporphyrin/coproporphyrin ferrochelatase: FECH (100079613).

[Reaction sequence 2]
(1) Acetyl-CoA <=> Acetoacetyl-CoA. 2 Acetyl-CoA <=> CoA + Acetoacetyl-CoA (R00238, EC 2.3.1.16, 2.3.1.9). Catalysed by acetyl-CoA C-acetyltransferase: ACAT1 (100077367), ACAT2 (100078952); acetyl-CoA acyltransferase 2: ACAA2 (100077748); acetyl-CoA acyltransferase: HADHB (100078294); acetyl-CoA acyltransferase 1: ACAA1 (100090526).
(2) Acetoacetyl-CoA + Acetyl-CoA <=> (S)-3-Hydroxy-3-methylglutaryl-CoA. (S)-3-Hydroxy-3-methylglutaryl-CoA + CoA <=> Acetyl-CoA + H2O + Acetoacetyl-CoA (R01978, EC 2.3.3.10). Catalysed by hydroxymethylglutaryl-CoA synthase: HMGCS1 (100075498), HMGCS2 (100092884).
(3) (S)-3-Hydroxy-3-methylglutaryl-CoA <=> (R)-Mevalonate. (R)-Mevalonate + CoA + 2 NADP+ <=> (S)-3-Hydroxy-3-methylglutaryl-CoA + 2 NADPH + 2 H+ (R02082, EC 1.1.1.34). Catalysed by hydroxymethylglutaryl-CoA reductase (NADPH): HMGCR (100086613).
(4) (R)-Mevalonate <=> (R)-5-Phosphomevalonate. ATP + (R)-Mevalonate <=> ADP + (R)-5-Phosphomevalonate (R02245, EC 2.7.1.36). Catalysed by mevalonate kinase: MVK (100090013).
(5) (R)-5-Phosphomevalonate <=> (R)-5-Diphosphomevalonate. ATP + (R)-5-Phosphomevalonate <=> ADP + (R)-5-Diphosphomevalonate (R03245, EC 2.7.4.2). Catalysed by phosphomevalonate kinase: PMVK (114807913).
(6) (R)-5-Diphosphomevalonate <=> Isopentenyl diphosphate. ATP + (R)-5-Diphosphomevalonate <=> ADP + Orthophosphate + Isopentenyl diphosphate + CO2 (R01121, EC 4.1.1.33). Catalysed by diphosphomevalonate decarboxylase: MVD (100078306).
(7) Isopentenyl diphosphate <=> Dimethylallyl diphosphate (R01123, EC 5.3.3.2). Catalysed by isopentenyl-diphosphate Delta-isomerase: IDI1 (100080658).

[Reaction sequence 3]
(1) Dimethylallyl diphosphate + Isopentenyl diphosphate <=> Geranyl diphosphate. Dimethylallyl diphosphate + Isopentenyl diphosphate <=> Diphosphate + Geranyl diphosphate (R01658, EC 2.5.1.1). Catalysed by farnesyl diphosphate synthase: FDPS (114808132); geranylgeranyl diphosphate synthase, type III: GGPS1 (100081573).
(2) Geranyl diphosphate + Isopentenyl diphosphate <=> trans,trans-Farnesyl diphosphate. Geranyl diphosphate + Isopentenyl diphosphate <=> Diphosphate + trans,trans-Farnesyl diphosphate (R02003, EC 2.5.1.10). Catalysed by farnesyl diphosphate synthase: FDPS; geranylgeranyl diphosphate synthase, type III: GGPS1.
(3) trans,trans-Farnesyl diphosphate + Isopentenyl diphosphate <=> Geranylgeranyl diphosphate. trans,trans-Farnesyl diphosphate + Isopentenyl diphosphate <=> Diphosphate + Geranylgeranyl diphosphate (R02061, EC 2.5.1.29). Catalysed by geranylgeranyl diphosphate synthase, type III: GGPS1.

[Reaction sequence 4 (genes listed for only part of it)]
(1) trans,trans-Farnesyl diphosphate <=> Presqualene diphosphate. 2 trans,trans-Farnesyl diphosphate <=> Diphosphate + Presqualene diphosphate (R00702, EC 2.5.1.21). Catalysed by farnesyl-diphosphate farnesyltransferase: FDFT1 (100082427).
(2) Presqualene diphosphate <=> Squalene. Presqualene diphosphate + NADPH + H+ <=> Diphosphate + Squalene + NADP+ (R02872, EC 2.5.1.21). Catalysed by farnesyl-diphosphate farnesyltransferase: FDFT1.
(3) Squalene <=> (S)-2,3-Epoxysqualene. Squalene + Oxygen + [Reduced NADPH---hemoprotein reductase] <=> (S)-2,3-Epoxysqualene + [Oxidized NADPH---hemoprotein reductase] + H2O (R02874, EC 1.14.14.17). Catalysed by squalene monooxygenase: SQLE (100076751).
(4) (S)-2,3-Epoxysqualene <=> Lanosterol (R03199, EC 5.4.99.7). Catalysed by lanosterol synthase: LSS (100083602).
(5) Lanosterol <=> 4,4-Dimethyl-5alpha-cholesta-8,14,24-trien-3beta-ol. Lanosterol + 3 [Reduced NADPH---hemoprotein reductase] + 3 Oxygen <=> 4,4-Dimethyl-5alpha-cholesta-8,14,24-trien-3beta-ol + Formate + 3 [Oxidized NADPH---hemoprotein reductase] + 4 H2O (R05640, EC 1.14.14.154). Catalysed by sterol 14alpha-demethylase: 100087589.
(6) 4,4-Dimethyl-5alpha-cholesta-8,14,24-trien-3beta-ol <=> 14-Demethyllanosterol. 14-Demethyllanosterol + NADP+ <=> 4,4-Dimethyl-5alpha-cholesta-8,14,24-trien-3beta-ol + NADPH + H+ (R05639, EC 1.3.1.70). Catalysed by Delta14-sterol reductase: TM7SF2 (114810169); Delta14-sterol reductase (lamin-B receptor): LBR (100076190).
(7) 14-Demethyllanosterol <=> 4alpha-Methylzymosterol-4-carboxylate. 14-Demethyllanosterol + 6 Ferrocytochrome b5 + 3 Oxygen + 6 H+ <=> 4alpha-Methylzymosterol-4-carboxylate + 6 Ferricytochrome b5 + 4 H2O (R07509, EC 1.14.18.9). Catalysed by methylsterol monooxygenase: MSMO1 (100075041), FAXDC2 (100076382).
(8) 4alpha-Methylzymosterol-4-carboxylate <=> 3-Keto-4-methylzymosterol. 4alpha-Methylzymosterol-4-carboxylate + NADP+ <=> 3-Keto-4-methylzymosterol + NADPH + H+ + CO2 (R07494, EC 1.1.1.170). Catalysed by sterol-4alpha-carboxylate 3-dehydrogenase (decarboxylating): NSDHL (103171093).
(9) 3-Keto-4-methylzymosterol <=> 4alpha-Methylzymosterol. 3-Keto-4-methylzymosterol + NADPH + H+ <=> 4alpha-Methylzymosterol + NADP+ (R07495, EC 1.1.1.270). Catalysed by 17beta-estradiol 17-dehydrogenase / 3beta-hydroxysteroid 3-dehydrogenase: HSD17B7 (114817513).
(10) 4alpha-Methylzymosterol <=> 4alpha-Carboxy-5alpha-cholesta-8,24-dien-3beta-ol. 4alpha-Methylzymosterol + 6 Ferrocytochrome b5 + 3 Oxygen + 6 H+ <=> 4alpha-Carboxy-5alpha-cholesta-8,24-dien-3beta-ol + 6 Ferricytochrome b5 + 4 H2O (R12403, EC 1.14.18.9). Catalysed by methylsterol monooxygenase: MSMO1, FAXDC2.
(11) 4alpha-Carboxy-5alpha-cholesta-8,24-dien-3beta-ol <=> Zymosterone. 4alpha-Carboxy-5alpha-cholesta-8,24-dien-3beta-ol + NADP+ <=> Zymosterone + NADPH + H+ + CO2 (R12404, EC 1.1.1.170). Catalysed by sterol-4alpha-carboxylate 3-dehydrogenase (decarboxylating): NSDHL.
(12) Zymosterone <=> Zymosterol. Zymosterone + NADPH + H+ <=> Zymosterol + NADP+ (R12405, EC 1.1.1.270). Catalysed by 17beta-estradiol 17-dehydrogenase / 3beta-hydroxysteroid 3-dehydrogenase: HSD17B7.
(13) Zymosterol <=> Fecosterol. Reaction R04427. No gene is listed for this step.
(14) Fecosterol => Episterol. Reaction R07497. No gene is listed for this step.
(15) Episterol <=> 5-Dehydroepisterol. Episterol + 2 Ferrocytochrome b5 + Oxygen + 2 H+ <=> 5-Dehydroepisterol + 2 Ferricytochrome b5 + 2 H2O (R07491, EC 1.14.19.20). Catalysed by Delta7-sterol 5-desaturase: SC5D (100073392).
(16) 5-Dehydroepisterol <=> Ergosta-5,7,22,24(28)-tetraen-3beta-ol. Reaction R07506. No gene is listed for this step.
(17) Ergosta-5,7,22,24(28)-tetraen-3beta-ol <=> Ergosterol. Reaction R05641. No gene is listed for this step.
(18) Ergosterol => Vitamin D2. Ergosterol + hn <=> Vitamin D2 (R03677). Non-enzymatic.

[Reaction sequence 5 (genes listed for only part of it)]
(1) D-Ribulose 1,5-bisphosphate <=> 2-Phosphoglycolate + 3-Phospho-D-glycerate. Reaction R03140. No gene is listed for this step.
(2) 2-Phosphoglycolate <=> Glycolate. 2-Phosphoglycolate + H2O <=> Glycolate + Orthophosphate (R01334, EC 3.1.3.18). Catalysed by phosphoglycolate phosphatase: PGP (100093219).
(3) Glycolate + Oxygen <=> Glyoxylate + Hydrogen peroxide (R00475, EC 1.1.3.15). Catalysed by (S)-2-hydroxy-acid oxidase: HAO2 (100076362), HAO1 (100084125).
(4) Hydrogen peroxide <=> Oxygen. 2 Hydrogen peroxide <=> Oxygen + 2 H2O (R00009, EC 1.11.1.6). Catalysed by catalase: CAT (100076353).
(5) From the product of step 3: Glyoxylate + L-Glutamate <=> 2-Oxoglutarate + Glycine. Glycine + 2-Oxoglutarate <=> Glyoxylate + L-Glutamate (R00372, EC 2.6.1.44). Catalysed by alanine-glyoxylate transaminase / (R)-3-amino-2-methylpropionate-pyruvate transaminase: AGXT2 (100078063); alanine-glyoxylate transaminase / serine-glyoxylate transaminase / serine-pyruvate transaminase: AGXT (100080454).
- Alternative to step 5: Glyoxylate => Glycine. L-Alanine + Glyoxylate <=> Pyruvate + Glycine (R00369, EC 2.6.1.44). Catalysed by alanine-glyoxylate transaminase / (R)-3-amino-2-methylpropionate-pyruvate transaminase: AGXT2; alanine-glyoxylate transaminase / serine-glyoxylate transaminase / serine-pyruvate transaminase: AGXT.
(6) Glycine <=> L-Serine. 5,10-Methylenetetrahydrofolate + Glycine + H2O <=> Tetrahydrofolate + L-Serine (R00945, EC 2.1.2.1). Catalysed by glycine hydroxymethyltransferase: SHMT1 (100079095), SHMT2 (114814775).
(7) L-Serine + Glyoxylate <=> Hydroxypyruvate + Glycine (R00588, EC 2.6.1.45). Catalysed by alanine-glyoxylate transaminase / serine-glyoxylate transaminase / serine-pyruvate transaminase: AGXT.
(8) Hydroxypyruvate <=> D-Glycerate. D-Glycerate + NAD+ <=> Hydroxypyruvate + NADH + H+ (R01388, EC 1.1.1.81). Catalysed by glyoxylate/hydroxypyruvate reductase: 100078890, GRHPR (107546808). Alternatively: D-Glycerate + NADP+ <=> Hydroxypyruvate + NADPH + H+ (R01392, EC 1.1.1.79, 1.1.1.81). Catalysed by glyoxylate/hydroxypyruvate reductase: 100078890, GRHPR.
(9) D-Glycerate <=> 3-Phospho-D-glycerate. Reaction R01514. No gene is listed for this step.
(10) From the product of step 7: Glycine <=> Ammonia. Glycine + Tetrahydrofolate + NAD+ <=> 5,10-Methylenetetrahydrofolate + Ammonia + CO2 + NADH + H+ (R01221, EC 1.4.1.27). Catalysed by glycine cleavage system P protein (glycine dehydrogenase): GLDC (100076326); dihydrolipoyl dehydrogenase: DLD (100078688); glycine cleavage system T protein (aminomethyltransferase): AMT (100084830); glycine cleavage system H protein: GCSH (100077284).

[Reaction sequence 6 (genes listed for only part of it)]
(1) Ammonia <=> L-Glutamine. ATP + L-Glutamate + Ammonia <=> ADP + Orthophosphate + L-Glutamine (R00253, EC 6.3.1.2). Catalysed by glutamine synthetase: GLUL (100081935), 100093029.
(2) L-Glutamine <=> Carbamoyl phosphate. 2 ATP + L-Glutamine + HCO3- + H2O <=> 2 ADP + Orthophosphate + L-Glutamate + Carbamoyl phosphate (R00575, EC 6.3.5.5). Catalysed by carbamoyl-phosphate synthase / aspartate carbamoyltransferase / dihydroorotase: CAD (100085020).
(3) Carbamoyl phosphate <=> L-Citrulline. Carbamoyl phosphate + L-Ornithine <=> Orthophosphate + L-Citrulline (R01398, EC 2.1.3.3). Catalysed by ornithine carbamoyltransferase: OTC (100082811).
(4) L-Citrulline <=> N-(L-Arginino)succinate. ATP + L-Citrulline + L-Aspartate <=> AMP + Diphosphate + N-(L-Arginino)succinate (R01954, EC 6.3.4.5). Catalysed by argininosuccinate synthase: 100085811, ASS1 (103168157).
(5) N-(L-Arginino)succinate <=> L-Arginine. N-(L-Arginino)succinate <=> Fumarate + L-Arginine (R01086, EC 4.3.2.1). Catalysed by argininosuccinate lyase: ASL (100091636), 100092887.
(6) L-Arginine <=> CO2 + Ammonia. Reaction R13308. No gene is listed for this step.

[Reaction sequence 7 (genes listed for only part of it)]
(1) Acetyl-CoA + Oxaloacetate <=> Citrate. Citrate + CoA <=> Acetyl-CoA + H2O + Oxaloacetate (R00351, EC 2.3.3.1). Catalysed by citrate synthase: CS (100078711), 100086659.
(2) Citrate <=> cis-Aconitate. Citrate <=> cis-Aconitate + H2O (R01325, EC 4.2.1.3). Catalysed by aconitate hydratase: ACO1 (100076717), ACO2 (100086732).
(3) cis-Aconitate <=> Isocitrate. Isocitrate <=> cis-Aconitate + H2O (R01900, EC 4.2.1.3). Catalysed by aconitate hydratase: ACO1, ACO2.
(4) Isocitrate <=> Glyoxylate. Reaction R00479. No gene is listed for this step.
(5) Acetyl-CoA + Glyoxylate => (S)-Malate. Reaction R00472 or R00473 then R10612. No gene is listed for this step.
(6) (S)-Malate <=> Oxaloacetate. (S)-Malate + NAD+ <=> Oxaloacetate + NADH + H+ (R00342, EC 1.1.1.37). Catalysed by malate dehydrogenase: MDH1 (100082315); malate dehydrogenase: MDH2 (100082520).

[Further reactions]
- Obtusifoliol <=> 4alpha-Methyl-5alpha-ergosta-8,14,24(28)-trien-3beta-ol. Obtusifoliol + 3 [Reduced NADPH---hemoprotein reductase] + 3 Oxygen <=> 4alpha-Methyl-5alpha-ergosta-8,14,24(28)-trien-3beta-ol + Formate + 3 [Oxidized NADPH---hemoprotein reductase] + 4 H2O (R05731, EC 1.14.14.154). Catalysed by sterol 14alpha-demethylase: 100087589.
- 4alpha-Methyl-5alpha-ergosta-8,14,24(28)-trien-3beta-ol <=> 4alpha-Methylfecosterol. 4alpha-Methyl-5alpha-ergosta-8,14,24(28)-trien-3beta-ol + NADPH + H+ <=> 4alpha-Methylfecosterol + NADP+ (R07483, EC 1.3.1.70). Catalysed by Delta14-sterol reductase: TM7SF2.
- 4alpha-Methylfecosterol <=> 24-Methylenelophenol (R07484, EC 5.3.3.5). Catalysed by cholestenol Delta-isomerase: EBP (100082141).
- Delta7-Avenasterol <=> 5-Dehydroavenasterol. Delta7-Avenasterol + 2 Ferrocytochrome b5 + Oxygen + 2 H+ <=> 5-Dehydroavenasterol + 2 Ferricytochrome b5 + 2 H2O (R07486, EC 1.14.19.20). Catalysed by Delta7-sterol 5-desaturase: SC5D.
- 5-Dehydroavenasterol <=> Isofucosterol (R07487, EC 1.3.1.21). Catalysed by 7-dehydrocholesterol reductase: DHCR7 (100074666).
- Isofucosterol <=> beta-Sitosterol. Isofucosterol + NADPH + H+ <=> beta-Sitosterol + NADP+ (R07488, EC 1.3.1.-). Catalysed by Delta24-sterol reductase: DHCR24 (100088141).
- 5-Dehydroepisterol <=> 24-Methylenecholesterol (R07492, EC 1.3.1.21). Catalysed by 7-dehydrocholesterol reductase: DHCR7.
- 24-Methylenecholesterol <=> Campesterol. 24-Methylenecholesterol + NADPH + H+ <=> Campesterol + NADP+ (R07493, EC 1.3.1.-). Catalysed by Delta24-sterol reductase: DHCR24.
- OPC8-CoA <=> trans-2-Enoyl-OPC8-CoA. OPC8-CoA + FAD <=> trans-2-Enoyl-OPC8-CoA + FADH2 (R07888, EC 1.3.3.6). Catalysed by acyl-CoA oxidase: ACOX1 (100083493), ACOX3 (103169536).
- 3-Oxo-OPC8-CoA <=> OPC6-CoA. OPC6-CoA + Acetyl-CoA <=> CoA + 3-Oxo-OPC8-CoA (R07891, EC 2.3.1.16). Catalysed by acetyl-CoA acyltransferase 1: ACAA1.
- OPC6-CoA <=> trans-2-Enoyl-OPC6-CoA. OPC6-CoA + FAD <=> trans-2-Enoyl-OPC6-CoA + FADH2 (R07892, EC 1.3.3.6). Catalysed by acyl-CoA oxidase: ACOX1, ACOX3.
- 3-Oxo-OPC6-CoA <=> OPC4-CoA. OPC4-CoA + Acetyl-CoA <=> CoA + 3-Oxo-OPC6-CoA (R07895, EC 2.3.1.16). Catalysed by acetyl-CoA acyltransferase 1: ACAA1.
- OPC4-CoA <=> trans-2-Enoyl-OPC4-CoA. OPC4-CoA + FAD <=> trans-2-Enoyl-OPC4-CoA + FADH2 (R07896, EC 1.3.3.6). Catalysed by acyl-CoA oxidase: ACOX1, ACOX3.
- 3-Oxo-OPC4-CoA <=> (+)-7-Isojasmonic acid CoA. (+)-7-Isojasmonic acid CoA + Acetyl-CoA <=> CoA + 3-Oxo-OPC4-CoA (R07899, EC 2.3.1.16). Catalysed by acetyl-CoA acyltransferase 1: ACAA1.
- 3-Methyl-2-oxobutanoic acid <=> L-Valine. L-Valine + 2-Oxoglutarate <=> 3-Methyl-2-oxobutanoic acid + L-Glutamate (R01214, EC 2.6.1.42). Catalysed by branched-chain amino acid aminotransferase: BCAT1 (100074039), 100086758, BCAT2 (114814708).
- (S)-3-Methyl-2-oxopentanoic acid <=> L-Isoleucine. L-Isoleucine + 2-Oxoglutarate <=> (S)-3-Methyl-2-oxopentanoic acid + L-Glutamate (R02199, EC 2.6.1.42). Catalysed by branched-chain amino acid aminotransferase: BCAT1, 100086758, BCAT2.
- L-Glutamate <=> L-Glutamyl-tRNA(Glu). tRNA(Glu) + L-Glutamate + ATP <=> L-Glutamyl-tRNA(Glu) + Diphosphate + AMP (R05578, EC 6.1.1.17). Catalysed by glutamyl-tRNA synthetase: 100080730, EARS2 (100089231); bifunctional glutamyl/prolyl-tRNA synthetase: EPRS1 (100080762).
- Riboflavin <=> FMN. ATP + Riboflavin <=> ADP + FMN (R00549, EC 2.7.1.26). Catalysed by riboflavin kinase: RFK (100086269).
- FMN <=> FAD. ATP + FMN <=> Diphosphate + FAD (R00161, EC 2.7.7.2). Catalysed by FAD synthetase: FLAD1 (100091648).
- 4-Hydroxybenzoate + all-trans-Polyprenyl diphosphate <=> 4-Hydroxy-3-polyprenylbenzoate. all-trans-Polyprenyl diphosphate + 4-Hydroxybenzoate <=> 4-Hydroxy-3-polyprenylbenzoate + Diphosphate (R05000, EC 2.5.1.39). Catalysed by 4-hydroxybenzoate polyprenyltransferase: COQ2 (100086993).
- 2-Methoxy-6-all-trans-polyprenyl-1,4-benzoquinol <=> 5-Methoxy-2-methyl-3-(all-trans-polyprenyl)benzene-1,4-diol. S-Adenosyl-L-methionine + 2-Methoxy-6-all-trans-polyprenyl-1,4-benzoquinol <=> S-Adenosyl-L-homocysteine + 5-Methoxy-2-methyl-3-(all-trans-polyprenyl)benzene-1,4-diol (R09737, EC 2.1.1.201). Catalysed by 2-methoxy-6-polyprenyl-1,4-benzoquinol methylase: 100089054, 114809045.
- 5-Methoxy-2-methyl-3-(all-trans-polyprenyl)benzene-1,4-diol <=> 3-Demethylubiquinol. 5-Methoxy-2-methyl-3-(all-trans-polyprenyl)benzene-1,4-diol + Reduced acceptor + Oxygen <=> 3-Demethylubiquinol + Acceptor + H2O (R12067, EC 1.14.99.60). Catalysed by 3-demethoxyubiquinol 3-hydroxylase: COQ7 (100078169).
- D-Fructose 6-phosphate <=> D-Mannose 6-phosphate. D-Mannose 6-phosphate <=> D-Fructose 6-phosphate (R00772, EC 5.3.1.8). Catalysed by mannose-6-phosphate isomerase: MPI (100081165).
- D-Mannose 6-phosphate <=> D-Mannose 1-phosphate (R01818, EC 5.4.2.8). Catalysed by phosphomannomutase: PMM2 (100075043), PMM1 (100093426).
- D-Mannose 1-phosphate <=> GDP-mannose. GTP + D-Mannose 1-phosphate <=> Diphosphate + GDP-mannose (R00885, EC 2.7.7.13). Catalysed by mannose-1-phosphate guanylyltransferase: GMPPB (114806632), GMPPA (114814904).
- L-Galactose <=> L-Galactono-1,4-lactone. L-Galactose + NAD+ <=> L-Galactono-1,4-lactone + NADH + H+ (R07675, EC 1.1.1.122). Catalysed by D-threo-aldose 1-dehydrogenase: HSD17B14 (103169720).
- L-Methionine <=> S-Adenosyl-L-methionine. Orthophosphate + Diphosphate + S-Adenosyl-L-methionine <=> ATP + L-Methionine + H2O (R00177, EC 2.5.1.6). Catalysed by S-adenosylmethionine synthetase: MAT1A (100076001), MAT2A (100077796), MAT2B (100082675).
- L-Tryptophan <=> Tryptamine. L-Tryptophan <=> Tryptamine + CO2 (R00685, EC 4.1.1.105, 4.1.1.28). Catalysed by aromatic-L-amino-acid/L-tryptophan decarboxylase: DDC (100074589).
- Amylose <=> Starch (R02110, EC 2.4.1.18). Catalysed by 1,4-alpha-glucan branching enzyme: GBE1 (100081100).
- L-Aspartate <=> beta-Alanine. L-Aspartate <=> beta-Alanine + CO2 (R00489, EC 4.1.1.11, 4.1.1.15). Catalysed by glutamate decarboxylase: GAD2 (100075098), 100075200, GAD1 (100077642); sulfinoalanine decarboxylase / aspartate 1-decarboxylase: GADL1 (100077209), CSAD (100681674).
- dTDP-glucose <=> dTDP-4-oxo-6-deoxy-D-glucose. dTDP-glucose <=> dTDP-4-oxo-6-deoxy-D-glucose + H2O (R06513, EC 4.2.1.46). Catalysed by dTDP-glucose 4,6-dehydratase: TGDS (100081325).
- Phenylpyruvate <=> L-Phenylalanine. L-Phenylalanine + 2-Oxoglutarate <=> Phenylpyruvate + L-Glutamate (R00694, EC 2.6.1.1, 2.6.1.5). Catalysed by tyrosine aminotransferase: TAT (100077699); aspartate aminotransferase, cytoplasmic: GOT1 (100076641), GOT1L1 (100090021); aspartate aminotransferase, mitochondrial: GOT2 (100075744).
- 24-Methylenecholesterol <=> 24-epi-Campesterol. 24-Methylenecholesterol + NADPH + H+ <=> 24-epi-Campesterol + NADP+ (R11096, EC 1.3.1.-). Catalysed by Delta24-sterol reductase: DHCR24.
- trans,trans-Farnesyl diphosphate <=> ditrans,polycis-Polyprenyl diphosphate. trans,trans-Farnesyl diphosphate + n Isopentenyl diphosphate <=> ditrans,polycis-Polyprenyl diphosphate + n Diphosphate (R05556, EC 2.5.1.87). Catalysed by ditrans,polycis-polyprenyl diphosphate synthase: DHDDS (100083017); dehydrodolichyl diphosphate syntase complex subunit NUS1: NUS1 (100088240).
- trans,trans-Farnesyl diphosphate <=> all-trans-Decaprenyl diphosphate. trans,trans-Farnesyl diphosphate + 7 Isopentenyl diphosphate <=> all-trans-Decaprenyl diphosphate + 7 Diphosphate (R09249, EC 2.5.1.91). Catalysed by decaprenyl-diphosphate synthase subunit 1: PDSS1 (100075316); decaprenyl-diphosphate synthase subunit 2: PDSS2 (100080833).
- trans,trans-Farnesyl diphosphate <=> S-Farnesyl protein. trans,trans-Farnesyl diphosphate + Protein-cysteine <=> S-Farnesyl protein + Diphosphate (R09844, EC 2.5.1.58). Catalysed by protein farnesyltransferase subunit beta: 100084355, FNTB (114812144); protein farnesyltransferase/geranylgeranyltransferase type-1 subunit alpha: FNTA (100078580).
- S-Farnesyl protein <=> Protein C-terminal S-farnesyl-L-cysteine. S-Farnesyl protein + H2O <=> Protein C-terminal S-farnesyl-L-cysteine + Peptide (R09845, EC 3.4.24.84). Catalysed by STE24 endopeptidase: ZMPSTE24 (100090405), 100090510; intramembrane prenyl-peptidase: RCE1 (100088666).
- Protein C-terminal S-farnesyl-L-cysteine <=> Protein C-terminal S-farnesyl-L-cysteine methyl ester. S-Adenosyl-L-methionine + Protein C-terminal S-farnesyl-L-cysteine <=> S-Adenosyl-L-homocysteine + Protein C-terminal S-farnesyl-L-cysteine methyl ester (R04496, EC 2.1.1.100). Catalysed by protein-S-isoprenylcysteine O-methyltransferase: ICMT (100082737).
- Farnesylcysteine <=> 2-trans,6-trans-Farnesal. Farnesylcysteine + Oxygen + H2O <=> 2-trans,6-trans-Farnesal + L-Cysteine + Hydrogen peroxide (R09562, EC 1.8.3.5, 1.8.3.6). Catalysed by prenylcysteine oxidase / farnesylcysteine lyase: PCYOX1L (100088724), PCYOX1 (100091365).
- Lanosterol <=> 4,4-Dimethyl-5alpha-cholesta-8,14,24-trien-3beta-ol. Lanosterol + 6 Reduced ferredoxin + 6 H+ + 3 Oxygen <=> 4,4-Dimethyl-5alpha-cholesta-8,14,24-trien-3beta-ol + Formate + 6 Oxidized ferredoxin + 4 H2O (R12323, EC 1.14.15.36). Catalysed by sterol 14alpha-demethylase: 100087589.
- Zymosterol <=> 5alpha-Cholest-8-en-3beta-ol. Zymosterol + NADPH + H+ <=> 5alpha-Cholest-8-en-3beta-ol + NADP+ (R07498, EC 1.3.1.72). Catalysed by Delta24-sterol reductase: DHCR24.
- Acyl-carrier protein + Malonyl-CoA <=> Malonyl-[acyl-carrier protein]. Malonyl-CoA + Acyl-carrier protein <=> CoA + Malonyl-[acyl-carrier protein] (R01626, EC 2.3.1.39). Catalysed by [acyl-carrier-protein] S-malonyltransferase: MCAT (100079820).
- Acetyl-CoA + Oxaloacetate <=> Citrate. ATP + Citrate + CoA <=> ADP + Orthophosphate + Acetyl-CoA + Oxaloacetate (R00352, EC 2.3.3.8). Catalysed by ATP citrate (pro-S)-lyase: ACLY (100089333).
- Acetyl-CoA <=> Malonyl-CoA. ATP + Acetyl-CoA + HCO3- <=> ADP + Orthophosphate + Malonyl-CoA (R00742, EC 6.4.1.2). Catalysed by acetyl-CoA carboxylase / biotin carboxylase 2: ACACB (100076923); acetyl-CoA carboxylase / biotin carboxylase 1: ACACB (100076923), ACACA (100078541).
- Acetaldehyde <=> Acetate. Acetaldehyde + NAD+ + H2O <=> Acetate + NADH + H+ (R00710, EC 1.2.1.3). Catalysed by aldehyde dehydrogenase (NAD+): ALDH2 (100074904), ALDH3A2 (100076898), ALDH1B1 (100090227), ALDH16A1 (100090493); aldehyde dehydrogenase family 9 member A1: ALDH9A1 (100076925); aldehyde dehydrogenase family 7 member A1: ALDH7A1 (100074256).
- Acetate <=> Acetyl-CoA. ATP + Acetate + CoA <=> AMP + Diphosphate + Acetyl-CoA (R00235, EC 6.2.1.1). Catalysed by acetyl-CoA synthetase: ACSS1 (100075723), ACSS2 (103168287).
- Propanoyl-CoA + Acetyl-CoA <=> 2-Methylacetoacetyl-CoA. Propanoyl-CoA + Acetyl-CoA <=> CoA + 2-Methylacetoacetyl-CoA (R00927, EC 2.3.1.16). Catalysed by acetyl-CoA acyltransferase 2: ACAA2; acetyl-CoA acyltransferase: HADHB; acetyl-CoA acyltransferase 1: ACAA1.
- cis-beta-D-Glucosyl-2-hydroxycinnamate <=> cis-2-Hydroxycinnamate. cis-beta-D-Glucosyl-2-hydroxycinnamate + H2O <=> cis-2-Hydroxycinnamate + D-Glucose (R04998, EC 3.2.1.21). Catalysed by beta-glucosidase: 100082803.
- Acetaldehyde <=> Acetate. Acetaldehyde + NADP+ + H2O <=> Acetate + NADPH + H+ (R00711, EC 1.2.1.5). Catalysed by aldehyde dehydrogenase (NAD(P)+): ALDH3A1 (100077088), ALDH1A3 (100083368), 100086936, 114810350.
- Very-long-chain acyl-CoA + Malonyl-CoA <=> Very-long-chain 3-oxoacyl-CoA. Very-long-chain acyl-CoA + Malonyl-CoA <=> Very-long-chain 3-oxoacyl-CoA + CO2 + CoA (R10825, EC 2.3.1.199). Catalysed by elongation of very long chain fatty acids protein 6: ELOVL6 (100682198); elongation of very long chain fatty acids protein 2: ELOVL2 (100084190); elongation of very long chain fatty acids protein 5: ELOVL5 (100089631); elongation of very long chain fatty acids protein 1: ELOVL1 (100081938); elongation of very long chain fatty acids protein 3: ELOVL3 (100080155); elongation of very long chain fatty acids protein 4: ELOVL4 (100081381); elongation of very long chain fatty acids protein 7: 100083877, ELOVL7 (100089956).
- Malonyl-CoA <=> Dodecanoyl-[acyl-carrier protein]. Malonyl-CoA + Acetyl-CoA <=> Dodecanoyl-[acyl-carrier protein] (R11671). Catalysed by [acyl-carrier-protein] S-malonyltransferase: MCAT.
- 4-Hydroxybenzoate + all-trans-Nonaprenyl diphosphate <=> 3-Nonaprenyl-4-hydroxybenzoate. all-trans-Nonaprenyl diphosphate + 4-Hydroxybenzoate <=> Diphosphate + 3-Nonaprenyl-4-hydroxybenzoate (R07273, EC 2.5.1.39). Catalysed by 4-hydroxybenzoate polyprenyltransferase: COQ2.
- (9Z,12Z,15Z)-Octadecatrienoic acid <=> Stearidonic acid. (9Z,12Z,15Z)-Octadecatrienoic acid + Reduced acceptor + Oxygen <=> Stearidonic acid + Acceptor + 2 H2O (R07861, EC 1.14.19.-). Catalysed by acyl-CoA 6-desaturase (Delta-6 desaturase): 100086288.
- L-Aspartate <=> Oxaloacetate. L-Aspartate + 2-Oxoglutarate <=> Oxaloacetate + L-Glutamate (R00355, EC 2.6.1.1). Catalysed by aspartate aminotransferase, cytoplasmic: GOT1, GOT1L1; aspartate aminotransferase, mitochondrial: GOT2.
- Pyruvate <=> Phosphoenolpyruvate. ATP + Pyruvate <=> ADP + Phosphoenolpyruvate (R00200, EC 2.7.1.40). Catalysed by pyruvate kinase: 100082962, PKM (100084782); pyruvate kinase isozymes R/L: PKLR (114808131).

Name of this pathway: Biosynthesis of secondary metabolites - Ornithorhynchus anatinus (platypus)
KEGG pathway oaa01110
Class: Pathway map
